A KEGG organism pathway
Organism: Bacillus sp. WR11 (Prokaryotes > Bacteria > Bacilli > Bacillus)
The steps and any description are KEGG's general ones. This genome's genes are matched to them by orthology.
Only part of this genome's gene assignments is listed here.

Genes:
* pnp (D9C22_08930): polyribonucleotide nucleotidyltransferase [K00962; EC 2.7.7.8]
* rho (D9C22_19895): transcription termination factor Rho [K03628]
* dnaK (D9C22_13540): molecular chaperone DnaK [K04043]
* groL (D9C22_03315): chaperonin GroEL [K04077; EC 5.6.1.7]
* rnr (D9C22_18055): ribonuclease R [K12573; EC 3.1.13.1]
* rny (D9C22_09055): ribonucrease Y [K18682; EC 3.1.-.-]

The pathway described above: RNA degradation - Bacillus sp. WR11
KEGG pathway bawr03018
Class: Genetic Information Processing > Folding, sorting and degradation

The correct processing, quality control and turnover of cellular RNA molecules are critical to many aspects in the expression of genetic information. In eukaryotes, two major pathways of mRNA decay exist and both pathways are initiated by poly(A) shortening of the mRNA. In the 5' to 3' pathway, this is followed by decapping which then permits the 5' to 3' exonucleolytic degradation of transcripts. In the 3' to 5' pathway, the exosome, a large multisubunit complex, plays a key role. The exosome exists in archaeal cells, too. In bacteria, endoribonuclease E, a key enzyme involved in RNA decay and processing, organizes a protein complex called degradosome. RNase E or R interacts with the phosphate-dependent exoribonuclease polynucleotide phosphorylase, DEAD-box helicases, and additional factors in the RNA-degrading complex.
